Biosynthesis of amino acids - Clostridium neonatale
KEGG pathway cnn01230
Organism: Clostridium neonatale (Prokaryotes > Bacteria > Clostridia > Clostridium)
Projected from a reference pathway through KEGG orthologs, so not all of it need apply to this organism.
Class: Pathway map

## Valine/isoleucine biosynthesis, pyruvate => valine / 2-oxobutanoate => isoleucine (module M00019, complete in this genome)
1) Pyruvate => (S)-2-Acetolactate. (S)-2-Acetolactate + CO2 <=> 2 Pyruvate (R00226, EC 2.2.1.6). Catalysed by acetolactate synthase I/II/III large subunit: ilvB (CNEO_0341); acetolactate synthase I/III small subunit: CNEO_0335, CNEO_2231.
2) (S)-2-Acetolactate <=> 3-Hydroxy-3-methyl-2-oxobutanoic acid (R05071, EC 1.1.1.86). Catalysed by ketol-acid reductoisomerase: ilvC (CNEO_0319).
3) 3-Hydroxy-3-methyl-2-oxobutanoic acid => (R)-2,3-Dihydroxy-3-methylbutanoate. (R)-2,3-Dihydroxy-3-methylbutanoate + NADP+ <=> 3-Hydroxy-3-methyl-2-oxobutanoic acid + NADPH + H+ (R04440, EC 1.1.1.86). Catalysed by ketol-acid reductoisomerase: ilvC.
  Alternative to steps 2-3: (S)-2-Acetolactate => (R)-2,3-Dihydroxy-3-methylbutanoate. (R)-2,3-Dihydroxy-3-methylbutanoate + NADP+ <=> (S)-2-Acetolactate + NADPH + H+ (R04439, EC 1.1.1.86). Catalysed by ketol-acid reductoisomerase: ilvC.
4) (R)-2,3-Dihydroxy-3-methylbutanoate => 3-Methyl-2-oxobutanoic acid. (R)-2,3-Dihydroxy-3-methylbutanoate <=> 3-Methyl-2-oxobutanoic acid + H2O (R04441, EC 4.2.1.9). Catalysed by dihydroxy-acid dehydratase: ilvD (CNEO_0340).
5) 3-Methyl-2-oxobutanoic acid <=> L-Valine. L-Valine + 2-Oxoglutarate <=> 3-Methyl-2-oxobutanoic acid + L-Glutamate (R01214, EC 2.6.1.42). Catalysed by branched-chain amino acid aminotransferase: ilvE (CNEO_3484), CNEO_3890.
6) New starting compound: 2-Oxobutanoate => (S)-2-Aceto-2-hydroxybutanoate. Pyruvate + 2-Oxobutanoate <=> (S)-2-Aceto-2-hydroxybutanoate + CO2 (R08648, EC 2.2.1.6). Catalysed by acetolactate synthase I/II/III large subunit: ilvB; acetolactate synthase I/III small subunit: CNEO_0335, CNEO_2231.
7) (S)-2-Aceto-2-hydroxybutanoate <=> (R)-3-Hydroxy-3-methyl-2-oxopentanoate (R05069, EC 1.1.1.86). Catalysed by ketol-acid reductoisomerase: ilvC.
8) (R)-3-Hydroxy-3-methyl-2-oxopentanoate => (R)-2,3-Dihydroxy-3-methylpentanoate. (R)-2,3-Dihydroxy-3-methylpentanoate + NADP+ <=> (R)-3-Hydroxy-3-methyl-2-oxopentanoate + NADPH + H+ (R05068, EC 1.1.1.86). Catalysed by ketol-acid reductoisomerase: ilvC.
9) (R)-2,3-Dihydroxy-3-methylpentanoate => (S)-3-Methyl-2-oxopentanoic acid. (R)-2,3-Dihydroxy-3-methylpentanoate <=> (S)-3-Methyl-2-oxopentanoic acid + H2O (R05070, EC 4.2.1.9). Catalysed by dihydroxy-acid dehydratase: ilvD.
10) (S)-3-Methyl-2-oxopentanoic acid <=> L-Isoleucine. L-Isoleucine + 2-Oxoglutarate <=> (S)-3-Methyl-2-oxopentanoic acid + L-Glutamate (R02199, EC 2.6.1.42). Catalysed by branched-chain amino acid aminotransferase: ilvE, CNEO_3890.

## Methionine biosynthesis, aspartate => homoserine => methionine (module M00017, complete in this genome)
1) L-Aspartate => 4-Phospho-L-aspartate. ATP + L-Aspartate <=> ADP + 4-Phospho-L-aspartate (R00480, EC 2.7.2.4). Catalysed by aspartate kinase: dapG (CNEO_3309), CNEO_3712.
2) 4-Phospho-L-aspartate => L-Aspartate 4-semialdehyde. L-Aspartate 4-semialdehyde + Orthophosphate + NADP+ <=> 4-Phospho-L-aspartate + NADPH + H+ (R02291, EC 1.2.1.11). Catalysed by aspartate-semialdehyde dehydrogenase: asd (CNEO_2018).
3) L-Aspartate 4-semialdehyde => L-Homoserine. L-Homoserine + NAD+ <=> L-Aspartate 4-semialdehyde + NADH + H+ (R01773, EC 1.1.1.3). Catalysed by homoserine dehydrogenase: hom (CNEO_1921). Alternatively: L-Homoserine + NADP+ <=> L-Aspartate 4-semialdehyde + NADPH + H+ (R01775, EC 1.1.1.3). Catalysed by homoserine dehydrogenase: hom.
4) L-Homoserine => O-Succinyl-L-homoserine. Succinyl-CoA + L-Homoserine <=> CoA + O-Succinyl-L-homoserine (R01777, EC 2.3.1.46). Catalysed by homoserine O-succinyltransferase/O-acetyltransferase: metA (CNEO_1760).
5) O-Succinyl-L-homoserine => L-Cystathionine. O-Succinyl-L-homoserine + L-Cysteine <=> L-Cystathionine + Succinate (R03260, EC 2.5.1.48). Catalysed by cystathionine gamma-synthase: mccB (CNEO_4407).
6) From the product of step 3: L-Homoserine => O-Phospho-L-homoserine. ATP + L-Homoserine <=> ADP + O-Phospho-L-homoserine (R01771, EC 2.7.1.39). Catalysed by homoserine kinase: thrB (CNEO_1781).
7) O-Phospho-L-homoserine => L-Cystathionine. Reaction R13363. No gene is listed for this step.
8) L-Cystathionine => L-Homocysteine. L-Cystathionine + H2O <=> L-Homocysteine + Ammonia + Pyruvate (R01286, EC 4.4.1.13). Catalysed by cysteine-S-conjugate beta-lyase: CNEO_1048, metC (CNEO_4408).
9) L-Homocysteine => L-Methionine. 5-Methyltetrahydrofolate + L-Homocysteine <=> Tetrahydrofolate + L-Methionine (R00946, EC 2.1.1.13). Catalysed by 5-methyltetrahydrofolate--homocysteine methyltransferase: CNEO_1845; methionine synthase / methylenetetrahydrofolate reductase (NADH): CNEO_2392.

## Histidine biosynthesis, PRPP => histidine (module M00026, complete in this genome)
1) 5-Phospho-alpha-D-ribose 1-diphosphate => 1-(5-Phospho-D-ribosyl)-ATP. 1-(5-Phospho-D-ribosyl)-ATP + Diphosphate <=> ATP + 5-Phospho-alpha-D-ribose 1-diphosphate (R01071, EC 2.4.2.17). Catalysed by ATP phosphoribosyltransferase: hisG (CNEO_1791); ATP phosphoribosyltransferase regulatory subunit: hisZ (CNEO_1790).
2) 1-(5-Phospho-D-ribosyl)-ATP => Phosphoribosyl-AMP. 1-(5-Phospho-D-ribosyl)-ATP + H2O <=> Phosphoribosyl-AMP + Diphosphate (R04035, EC 3.6.1.31). Catalysed by phosphoribosyl-ATP pyrophosphohydrolase: hisE (CNEO_1799).
3) Phosphoribosyl-AMP => 5-(5-Phospho-D-ribosylaminoformimino)-1-(5-phosphoribosyl)-imidazole-4-carboxamide. Phosphoribosyl-AMP + H2O <=> 5-(5-Phospho-D-ribosylaminoformimino)-1-(5-phosphoribosyl)-imidazole-4-carboxamide (R04037, EC 3.5.4.19). Catalysed by phosphoribosyl-AMP cyclohydrolase: hisI (CNEO_1798).
4) 5-(5-Phospho-D-ribosylaminoformimino)-1-(5-phosphoribosyl)-imidazole-4-carboxamide <=> N-(5'-Phospho-D-1'-ribulosylformimino)-5-amino-1-(5''-phospho-D-ribosyl)-4-imidazolecarboxamide (R04640, EC 5.3.1.16). Catalysed by phosphoribosylformimino-5-aminoimidazole carboxamide ribotide isomerase: hisA (CNEO_1796).
5) N-(5'-Phospho-D-1'-ribulosylformimino)-5-amino-1-(5''-phospho-D-ribosyl)-4-imidazolecarboxamide => D-erythro-1-(Imidazol-4-yl)glycerol 3-phosphate. N-(5'-Phospho-D-1'-ribulosylformimino)-5-amino-1-(5''-phospho-D-ribosyl)-4-imidazolecarboxamide + L-Glutamine <=> D-erythro-1-(Imidazol-4-yl)glycerol 3-phosphate + 1-(5'-Phosphoribosyl)-5-amino-4-imidazolecarboxamide + L-Glutamate (R04558, EC 4.3.2.10). Catalysed by imidazole glycerol-phosphate synthase subunit HisF: hisF (CNEO_1797); imidazole glycerol-phosphate synthase subunit HisH: hisH (CNEO_1795).
6) D-erythro-1-(Imidazol-4-yl)glycerol 3-phosphate => 3-(Imidazol-4-yl)-2-oxopropyl phosphate. D-erythro-1-(Imidazol-4-yl)glycerol 3-phosphate <=> 3-(Imidazol-4-yl)-2-oxopropyl phosphate + H2O (R03457, EC 4.2.1.19). Catalysed by imidazoleglycerol-phosphate dehydratase: hisB (CNEO_1794).
7) 3-(Imidazol-4-yl)-2-oxopropyl phosphate => L-Histidinol phosphate. L-Histidinol phosphate + 2-Oxoglutarate <=> 3-(Imidazol-4-yl)-2-oxopropyl phosphate + L-Glutamate (R03243, EC 2.6.1.9). Catalysed by histidinol-phosphate aminotransferase: hisC (CNEO_1793), CNEO_2320.
8) L-Histidinol phosphate => L-Histidinol. L-Histidinol phosphate + H2O <=> L-Histidinol + Orthophosphate (R03013, EC 3.1.3.15). Catalysed by histidinol-phosphatase (PHP family): hisK (CNEO_2188), CNEO_2289, CNEO_2596, CNEO_3147.
9) L-Histidinol => L-Histidinal. L-Histidinol + NAD+ <=> L-Histidinal + NADH + H+ (R03012, EC 1.1.1.23). Catalysed by histidinol dehydrogenase: hisD (CNEO_1792).
10) L-Histidinal => L-Histidine. L-Histidinal + H2O + NAD+ <=> L-Histidine + NADH + H+ (R01163, EC 1.1.1.23). Catalysed by histidinol dehydrogenase: hisD.

## Tryptophan biosynthesis, chorismate => tryptophan (module M00023, complete in this genome)
1) Chorismate => Anthranilate. Chorismate + Ammonia <=> Anthranilate + Pyruvate + H2O (R00985, EC 4.1.3.27). Catalysed by anthranilate synthase component I: CNEO_2361; anthranilate synthase component II: trpG (CNEO_2363). Alternatively: Chorismate + L-Glutamine <=> Anthranilate + Pyruvate + L-Glutamate (R00986, EC 4.1.3.27). Catalysed by anthranilate synthase component I: CNEO_2361; anthranilate synthase component II: trpG.
2) Anthranilate => N-(5-Phospho-D-ribosyl)anthranilate. N-(5-Phospho-D-ribosyl)anthranilate + Diphosphate <=> Anthranilate + 5-Phospho-alpha-D-ribose 1-diphosphate (R01073, EC 2.4.2.18). Catalysed by anthranilate phosphoribosyltransferase: trpD (CNEO_2364).
3) N-(5-Phospho-D-ribosyl)anthranilate <=> 1-(2-Carboxyphenylamino)-1-deoxy-D-ribulose 5-phosphate (R03509, EC 5.3.1.24). Catalysed by phosphoribosylanthranilate isomerase: trpF (CNEO_2366).
4) 1-(2-Carboxyphenylamino)-1-deoxy-D-ribulose 5-phosphate => Indoleglycerol phosphate. 1-(2-Carboxyphenylamino)-1-deoxy-D-ribulose 5-phosphate <=> Indoleglycerol phosphate + CO2 + H2O (R03508, EC 4.1.1.48). Catalysed by indole-3-glycerol phosphate synthase: trpC (CNEO_2365).
5) Indoleglycerol phosphate => L-Tryptophan. L-Serine + Indoleglycerol phosphate <=> L-Tryptophan + D-Glyceraldehyde 3-phosphate + H2O (R02722, EC 4.2.1.20). Catalysed by tryptophan synthase alpha chain: trpA (CNEO_2368), trpA (CNEO_2740); tryptophan synthase beta chain: trpB (CNEO_2367), trpB (CNEO_2572), trpB (CNEO_2741).

## Glycolysis, core module involving three-carbon compounds (module M00002, complete in this genome)
1) Glycerone phosphate <=> D-Glyceraldehyde 3-phosphate. D-Glyceraldehyde 3-phosphate <=> Glycerone phosphate (R01015, EC 5.3.1.1). Catalysed by triosephosphate isomerase (TIM): tpi (CNEO_1026).
2) D-Glyceraldehyde 3-phosphate <=> 3-Phospho-D-glyceroyl phosphate. D-Glyceraldehyde 3-phosphate + Orthophosphate + NAD+ <=> 3-Phospho-D-glyceroyl phosphate + NADH + H+ (R01061, EC 1.2.1.12). Catalysed by glyceraldehyde 3-phosphate dehydrogenase (phosphorylating): gap (CNEO_1024).
3) 3-Phospho-D-glyceroyl phosphate <=> 3-Phospho-D-glycerate. ATP + 3-Phospho-D-glycerate <=> ADP + 3-Phospho-D-glyceroyl phosphate (R01512, EC 2.7.2.3). Catalysed by phosphoglycerate kinase: pgk (CNEO_1025).
4) 3-Phospho-D-glycerate <=> 2-Phospho-D-glycerate. 2-Phospho-D-glycerate <=> 3-Phospho-D-glycerate (R01518, EC 5.4.2.11, 5.4.2.12). Catalysed by 2,3-bisphosphoglycerate-dependent phosphoglycerate mutase: gpm (CNEO_1247), gpm (CNEO_1350); 2,3-bisphosphoglycerate-independent phosphoglycerate mutase: gmp (CNEO_1027).
5) 2-Phospho-D-glycerate <=> Phosphoenolpyruvate. 2-Phospho-D-glycerate <=> Phosphoenolpyruvate + H2O (R00658, EC 4.2.1.11). Catalysed by enolase 1/2/3: eno (CNEO_1029).
6) Phosphoenolpyruvate => Pyruvate. ATP + Pyruvate <=> ADP + Phosphoenolpyruvate (R00200, EC 2.7.1.40). Catalysed by pyruvate kinase: pyk (CNEO_0700), pyk (CNEO_4438).

## Ornithine biosynthesis, glutamate => ornithine (module M00028, complete in this genome)
1) L-Glutamate => N-Acetyl-L-glutamate. Acetyl-CoA + L-Glutamate <=> CoA + N-Acetyl-L-glutamate (R00259, EC 2.3.1.1). Catalysed by glutamate N-acetyltransferase / amino-acid N-acetyltransferase: argJ (CNEO_4065).
2) N-Acetyl-L-glutamate => N-Acetyl-L-glutamate 5-phosphate. ATP + N-Acetyl-L-glutamate <=> ADP + N-Acetyl-L-glutamate 5-phosphate (R02649, EC 2.7.2.8). Catalysed by acetylglutamate kinase: argB (CNEO_4066).
3) N-Acetyl-L-glutamate 5-phosphate => N-Acetyl-L-glutamate 5-semialdehyde. N-Acetyl-L-glutamate 5-semialdehyde + Orthophosphate + NADP+ <=> N-Acetyl-L-glutamate 5-phosphate + NADPH + H+ (R03443, EC 1.2.1.38). Catalysed by N-acetyl-gamma-glutamyl-phosphate reductase: argC (CNEO_4063).
4) N-Acetyl-L-glutamate 5-semialdehyde => N-Acetylornithine. N-Acetylornithine + 2-Oxoglutarate <=> N-Acetyl-L-glutamate 5-semialdehyde + L-Glutamate (R02283, EC 2.6.1.11). Catalysed by acetylornithine/N-succinyldiaminopimelate aminotransferase: argD (CNEO_2051), argD (CNEO_4067).
5) N-Acetylornithine => L-Ornithine. N-Acetylornithine + L-Glutamate <=> L-Ornithine + N-Acetyl-L-glutamate (R02282, EC 2.3.1.35). Catalysed by glutamate N-acetyltransferase / amino-acid N-acetyltransferase: argJ.

## Pentose phosphate pathway, non-oxidative phase, fructose-6P => ribose-5P (module M00007, complete in this genome)
1) D-Fructose 6-phosphate + D-Glyceraldehyde 3-phosphate <=> D-Erythrose 4-phosphate + D-Xylulose 5-phosphate (R01067, EC 2.2.1.1). Catalysed by transketolase: tktA (CNEO_0625), tkt (CNEO_1527), tkt (CNEO_1528), tkt (CNEO_3011), tkt (CNEO_3996), tkt (CNEO_4458), tkt (CNEO_4459).
2) D-Erythrose 4-phosphate + D-Fructose 6-phosphate <=> Sedoheptulose 7-phosphate + D-Glyceraldehyde 3-phosphate. Sedoheptulose 7-phosphate + D-Glyceraldehyde 3-phosphate <=> D-Erythrose 4-phosphate + D-Fructose 6-phosphate (R08575, EC 2.2.1.2). Catalysed by transaldolase: tal (CNEO_0624), tal (CNEO_1524), tal (CNEO_3012), tal (CNEO_3997).
3) Sedoheptulose 7-phosphate + D-Glyceraldehyde 3-phosphate <=> D-Ribose 5-phosphate + D-Xylulose 5-phosphate (R01641, EC 2.2.1.1). Catalysed by transketolase: tktA, tkt.
4) D-Xylulose 5-phosphate <=> D-Ribulose 5-phosphate. D-Ribulose 5-phosphate <=> D-Xylulose 5-phosphate (R01529, EC 5.1.3.1). Catalysed by ribulose-phosphate 3-epimerase: rpe (CNEO_3374).
5) D-Ribulose 5-phosphate <=> D-Ribose 5-phosphate. D-Ribose 5-phosphate <=> D-Ribulose 5-phosphate (R01056, EC 5.3.1.6). Catalysed by ribose 5-phosphate isomerase A: ripA (CNEO_1312); ribose 5-phosphate isomerase B: rpiB (CNEO_0563).

## Serine biosynthesis, glycerate-3P => serine (module M00020, complete in this genome)
1) 3-Phospho-D-glycerate <=> 3-Phosphonooxypyruvate. 3-Phospho-D-glycerate + NAD+ <=> 3-Phosphonooxypyruvate + NADH + H+ (R01513, EC 1.1.1.95). Catalysed by D-3-phosphoglycerate dehydrogenase / 2-oxoglutarate reductase: CNEO_2382, CNEO_4072, CNEO_4540.
2) 3-Phosphonooxypyruvate <=> O-Phospho-L-serine. O-Phospho-L-serine + 2-Oxoglutarate <=> 3-Phosphonooxypyruvate + L-Glutamate (R04173, EC 2.6.1.52). Catalysed by phosphoserine aminotransferase: serC (CNEO_4651).
3) O-Phospho-L-serine => L-Serine. O-Phospho-L-serine + H2O <=> L-Serine + Orthophosphate (R00582, EC 3.1.3.3). Catalysed by phosphoserine phosphatase: CNEO_2353.

## Citrate cycle, first carbon oxidation, oxaloacetate => 2-oxoglutarate (module M00010, complete in this genome)
1) Oxaloacetate + Acetyl-CoA => Citrate. Citrate + CoA <=> Acetyl-CoA + H2O + Oxaloacetate (R00351, EC 2.3.3.1, 2.3.3.5). Catalysed by citrate synthase: CNEO_1303.
2) Citrate => Isocitrate. Citrate <=> cis-Aconitate + H2O (R01325, EC 4.2.1.3). Catalysed by aconitate hydratase: acnB (CNEO_0116). Then: Isocitrate <=> cis-Aconitate + H2O (R01900, EC 4.2.1.3). Catalysed by aconitate hydratase: acnB. Alternatively: Citrate <=> Isocitrate (R01324, EC 4.2.1.3). Catalysed by aconitate hydratase: acnB.
3) Isocitrate => 2-Oxoglutarate. Isocitrate + NADP+ <=> Oxalosuccinate + NADPH + H+ (R01899, EC 1.1.1.42). Catalysed by isocitrate dehydrogenase: CNEO_3701. Then: Oxalosuccinate <=> 2-Oxoglutarate + CO2 (R00268, EC 1.1.1.42). Catalysed by isocitrate dehydrogenase: CNEO_3701. Alternatively: Isocitrate + NADP+ <=> 2-Oxoglutarate + CO2 + NADPH + H+ (R00267, EC 1.1.1.42). Catalysed by isocitrate dehydrogenase: CNEO_3701.

## Arginine biosynthesis, ornithine => arginine (module M00844, complete in this genome)
1) Carbamoyl phosphate + L-Ornithine => L-Citrulline. Carbamoyl phosphate + L-Ornithine <=> Orthophosphate + L-Citrulline (R01398, EC 2.1.3.3). Catalysed by ornithine carbamoyltransferase: arg (CNEO_2409), argF (CNEO_4069).
2) L-Citrulline + L-Aspartate => N-(L-Arginino)succinate. ATP + L-Citrulline + L-Aspartate <=> AMP + Diphosphate + N-(L-Arginino)succinate (R01954, EC 6.3.4.5). Catalysed by argininosuccinate synthase: argG (CNEO_4061).
3) N-(L-Arginino)succinate => L-Arginine + Fumarate. N-(L-Arginino)succinate <=> Fumarate + L-Arginine (R01086, EC 4.3.2.1). Catalysed by argininosuccinate lyase: argH (CNEO_4062).

## Cysteine biosynthesis, serine => cysteine (module M00021, complete in this genome)
1) L-Serine => O-Acetyl-L-serine. L-Serine + Acetyl-CoA <=> O-Acetyl-L-serine + CoA (R00586, EC 2.3.1.30). Catalysed by serine O-acetyltransferase: cysE (CNEO_1010).
2) O-Acetyl-L-serine + Hydrogen sulfide => L-Cysteine. O-Acetyl-L-serine + Hydrogen sulfide <=> L-Cysteine + Acetate (R00897, EC 2.5.1.47). Catalysed by cysteine synthase: cysK (CNEO_1009), cysK (CNEO_3252).

## Lysine biosynthesis, succinyl-DAP pathway, aspartate => lysine (module M00016, partly present)
1) L-Aspartate => 4-Phospho-L-aspartate. Reaction R00480 (dapG, CNEO_3712), as in step 1 of module M00017.
2) 4-Phospho-L-aspartate => L-Aspartate 4-semialdehyde. Reaction R02291 (asd), as in step 2 of module M00017.
3) L-Aspartate 4-semialdehyde => (2S,4S)-4-Hydroxy-2,3,4,5-tetrahydrodipicolinate. L-Aspartate 4-semialdehyde + Pyruvate <=> (2S,4S)-4-Hydroxy-2,3,4,5-tetrahydrodipicolinate + H2O (R10147, EC 4.3.3.7). Catalysed by 4-hydroxy-tetrahydrodipicolinate synthase: dapA (CNEO_2017), dapA (CNEO_4367), dapA (CNEO_4594).
4) (2S,4S)-4-Hydroxy-2,3,4,5-tetrahydrodipicolinate => 2,3,4,5-Tetrahydrodipicolinate. 2,3,4,5-Tetrahydrodipicolinate + NAD+ + H2O <=> (2S,4S)-4-Hydroxy-2,3,4,5-tetrahydrodipicolinate + NADH + H+ (R04198, EC 1.17.1.8). Catalysed by 4-hydroxy-tetrahydrodipicolinate reductase: dapB (CNEO_2016). Alternatively: 2,3,4,5-Tetrahydrodipicolinate + NADP+ + H2O <=> (2S,4S)-4-Hydroxy-2,3,4,5-tetrahydrodipicolinate + NADPH + H+ (R04199, EC 1.17.1.8). Catalysed by 4-hydroxy-tetrahydrodipicolinate reductase: dapB.
5) 2,3,4,5-Tetrahydrodipicolinate => N-Succinyl-2-L-amino-6-oxoheptanedioate. Succinyl-CoA + 2,3,4,5-Tetrahydrodipicolinate + H2O <=> CoA + N-Succinyl-2-L-amino-6-oxoheptanedioate (R04365, EC 2.3.1.117). Catalysed by 2,3,4,5-tetrahydropyridine-2,6-dicarboxylate N-succinyltransferase: dapH (CNEO_2010).
6) N-Succinyl-2-L-amino-6-oxoheptanedioate => N-Succinyl-LL-2,6-diaminoheptanedioate. N-Succinyl-LL-2,6-diaminoheptanedioate + 2-Oxoglutarate <=> N-Succinyl-2-L-amino-6-oxoheptanedioate + L-Glutamate (R04475, EC 2.6.1.17). Catalysed by acetylornithine/N-succinyldiaminopimelate aminotransferase: argD.
7) N-Succinyl-LL-2,6-diaminoheptanedioate => LL-2,6-Diaminoheptanedioate. N-Succinyl-LL-2,6-diaminoheptanedioate + H2O <=> Succinate + LL-2,6-Diaminoheptanedioate (R02734, EC 3.5.1.18). Catalysed by succinyl-diaminopimelate desuccinylase: CNEO_2649.
8) LL-2,6-Diaminoheptanedioate <=> meso-2,6-Diaminoheptanedioate (R02735, EC 5.1.1.7). Catalysed by diaminopimelate epimerase: dapF (CNEO_2086).
9) meso-2,6-Diaminoheptanedioate => L-Lysine. Reaction R00451. No gene is listed for this step.

## Shikimate pathway, phosphoenolpyruvate + erythrose-4P => chorismate (module M00022, partly present)
1) Phosphoenolpyruvate + D-Erythrose 4-phosphate => 2-Dehydro-3-deoxy-D-arabino-heptonate 7-phosphate. Phosphoenolpyruvate + D-Erythrose 4-phosphate + H2O <=> 2-Dehydro-3-deoxy-D-arabino-heptonate 7-phosphate + Orthophosphate (R01826, EC 2.5.1.54). Catalysed by 3-deoxy-7-phosphoheptulonate synthase: CNEO_2605; 3-deoxy-7-phosphoheptulonate synthase: aroF (CNEO_4102).
2) 2-Dehydro-3-deoxy-D-arabino-heptonate 7-phosphate => 3-Dehydroquinate. 2-Dehydro-3-deoxy-D-arabino-heptonate 7-phosphate <=> 3-Dehydroquinate + Orthophosphate (R03083, EC 4.2.3.4). Catalysed by 3-dehydroquinate synthase: aroB (CNEO_4101).
3) 3-Dehydroquinate => 3-Dehydroshikimate. Reaction R03084. No gene is listed for this step.
4) 3-Dehydroshikimate => Shikimate. Reaction R02413. No gene is listed for this step.
5) Shikimate => Shikimate 3-phosphate. ATP + Shikimate <=> ADP + Shikimate 3-phosphate (R02412, EC 2.7.1.71). Catalysed by shikimate kinase: aroK (CNEO_4095).
6) Shikimate 3-phosphate => 5-O-(1-Carboxyvinyl)-3-phosphoshikimate. Phosphoenolpyruvate + Shikimate 3-phosphate <=> Orthophosphate + 5-O-(1-Carboxyvinyl)-3-phosphoshikimate (R03460, EC 2.5.1.19). Catalysed by 3-phosphoshikimate 1-carboxyvinyltransferase: aroA (CNEO_4100).
7) 5-O-(1-Carboxyvinyl)-3-phosphoshikimate => Chorismate. 5-O-(1-Carboxyvinyl)-3-phosphoshikimate <=> Chorismate + Orthophosphate (R01714, EC 4.2.3.5). Catalysed by chorismate synthase: aroC (CNEO_4099).

## Cysteine biosynthesis, methionine => cysteine (module M00609, partly present)
1) L-Methionine => S-Adenosyl-L-methionine. Orthophosphate + Diphosphate + S-Adenosyl-L-methionine <=> ATP + L-Methionine + H2O (R00177, EC 2.5.1.6). Catalysed by S-adenosylmethionine synthetase: metK (CNEO_0585).
2) S-Adenosyl-L-methionine <=> S-Adenosyl-L-homocysteine (R10404, EC 2.1.1.-). Catalysed by putative AdoMet-dependent methyltransferase: CNEO_2237.
3) S-Adenosyl-L-homocysteine => S-Ribosyl-L-homocysteine. S-Adenosyl-L-homocysteine + H2O <=> S-Ribosyl-L-homocysteine + Adenine (R00194, EC 3.2.2.9). Catalysed by adenosylhomocysteine nucleosidase: CNEO_4538.
4) S-Ribosyl-L-homocysteine => L-Homocysteine. S-Ribosyl-L-homocysteine <=> (S)-4,5-Dihydroxypentane-2,3-dione + L-Homocysteine (R01291, EC 4.4.1.21). Catalysed by S-ribosylhomocysteine lyase: CNEO_4636.
5) L-Homocysteine => L-Cystathionine. Reaction R10305. No gene is listed for this step.
6) L-Cystathionine => L-Cysteine. Reaction R01001. No gene is listed for this step.

## Phenylalanine biosynthesis, chorismate => phenylpyruvate => phenylalanine (module M00024, partly present)
1) Chorismate <=> Prephenate (R01715, EC 5.4.99.5). Catalysed by chorismate mutase: CNEO_1782; chorismate mutase / prephenate dehydratase: pheA (CNEO_4098).
2) Prephenate => Phenylpyruvate. Prephenate <=> Phenylpyruvate + H2O + CO2 (R01373, EC 4.2.1.51). Catalysed by chorismate mutase / prephenate dehydratase: pheA.
3) Phenylpyruvate => L-Phenylalanine. L-Phenylalanine + 2-Oxoglutarate <=> Phenylpyruvate + L-Glutamate (R00694, EC 2.6.1.1, 2.6.1.9). Catalysed by aspartate aminotransferase: asp (CNEO_3892); histidinol-phosphate aminotransferase: hisC, CNEO_2320; aspartate aminotransferase: CNEO_4397.

## Tyrosine biosynthesis, chorismate => HPP => tyrosine (module M00025, partly present)
1) Chorismate => Prephenate. Reaction R01715 (CNEO_1782, pheA), as in step 1 of module M00024.
2) Prephenate => 3-(4-Hydroxyphenyl)pyruvate. Prephenate + NAD+ <=> 3-(4-Hydroxyphenyl)pyruvate + CO2 + NADH + H+ (R01728, EC 1.3.1.12). Catalysed by prephenate dehydrogenase: tyrC (CNEO_4090).
3) 3-(4-Hydroxyphenyl)pyruvate => L-Tyrosine. L-Tyrosine + 2-Oxoglutarate <=> 3-(4-Hydroxyphenyl)pyruvate + L-Glutamate (R00734, EC 2.6.1.1, 2.6.1.9). Catalysed by aspartate aminotransferase: asp; histidinol-phosphate aminotransferase: hisC, CNEO_2320; aspartate aminotransferase: CNEO_4397.

## Isoleucine biosynthesis, pyruvate => 2-oxobutanoate (module M00535, partly present)
1) Pyruvate => (R)-2-Methylmalate. Reaction R07399. No gene is listed for this step.
2) (R)-2-Methylmalate => 2-Methylmaleate. (R)-2-Methylmalate <=> 2-Methylmaleate + H2O (R03896, EC 4.2.1.35). Catalysed by 3-isopropylmalate/(R)-2-methylmalate dehydratase large subunit: leuC (CNEO_0337); 3-isopropylmalate/(R)-2-methylmalate dehydratase small subunit: leuD (CNEO_0338).
3) 2-Methylmaleate => D-erythro-3-Methylmalate. 2-Methylmaleate + H2O <=> D-erythro-3-Methylmalate (R03898, EC 4.2.1.35). Catalysed by 3-isopropylmalate/(R)-2-methylmalate dehydratase large subunit: leuC; 3-isopropylmalate/(R)-2-methylmalate dehydratase small subunit: leuD.
4) D-erythro-3-Methylmalate => 2-Oxobutanoate. 2-Oxobutanoate + CO2 + NADH + H+ <=> D-erythro-3-Methylmalate + NAD+ (R00994, EC 1.1.1.85). Catalysed by 3-isopropylmalate dehydrogenase: leuB (CNEO_0339).

## Formaldehyde assimilation, ribulose monophosphate pathway (module M00345, partly present)
1) D-Ribulose 5-phosphate + Formaldehyde <=> D-arabino-Hex-3-ulose 6-phosphate. Reaction R05338. No gene is listed for this step.
2) D-arabino-Hex-3-ulose 6-phosphate <=> D-Fructose 6-phosphate. Reaction R05339. No gene is listed for this step.
3) D-Fructose 6-phosphate <=> D-Fructose 1,6-bisphosphate. ATP + D-Fructose 6-phosphate <=> ADP + D-Fructose 1,6-bisphosphate (R00756, EC 2.7.1.11). Catalysed by 6-phosphofructokinase 1: pfk (CNEO_4439); ATP-dependent phosphofructokinase / diphosphate-dependent phosphofructokinase: CNEO_1081, pfk (CNEO_3539).
4) D-Fructose 1,6-bisphosphate <=> D-Glyceraldehyde 3-phosphate. D-Fructose 1,6-bisphosphate <=> Glycerone phosphate + D-Glyceraldehyde 3-phosphate (R01068, EC 4.1.2.13). Catalysed by fructose-bisphosphate aldolase, class II: fba (CNEO_2548).

## Proline biosynthesis, glutamate => proline (module M00015, partly present)
1) L-Glutamate => L-Glutamyl 5-phosphate. Reaction R00239. No gene is listed for this step.
2) L-Glutamyl 5-phosphate => L-Glutamate 5-semialdehyde. L-Glutamate 5-semialdehyde + Orthophosphate + NADP+ <=> L-Glutamyl 5-phosphate + NADPH + H+ (R03313, EC 1.2.1.41). Catalysed by glutamate-5-semialdehyde dehydrogenase: proA (CNEO_0051).
3) L-Glutamate 5-semialdehyde => (S)-1-Pyrroline-5-carboxylate. L-Glutamate 5-semialdehyde <=> (S)-1-Pyrroline-5-carboxylate + H2O (R03314). Non-enzymatic.
4) (S)-1-Pyrroline-5-carboxylate => L-Proline. L-Proline + NADP+ <=> (S)-1-Pyrroline-5-carboxylate + NADPH + H+ (R01251, EC 1.5.1.2). Catalysed by pyrroline-5-carboxylate reductase: proC (CNEO_4731).

## Further reactions
  L-Threonine => 2-Oxobutanoate. L-Threonine <=> 2-Oxobutanoate + Ammonia (R00996, EC 4.3.1.19). Catalysed by threonine dehydratase: tdcB (CNEO_1929).
  O-Phospho-L-homoserine => L-Threonine. O-Phospho-L-homoserine + H2O <=> L-Threonine + Orthophosphate (R01466, EC 4.2.3.1). Catalysed by threonine synthase: thrC (CNEO_1780).
  L-Arogenate => L-Phenylalanine. L-Arogenate <=> L-Phenylalanine + H2O + CO2 (R00691, EC 4.2.1.51). Catalysed by chorismate mutase / prephenate dehydratase: pheA.
  D-Ribose 5-phosphate => 5-Phospho-alpha-D-ribose 1-diphosphate. ATP + D-Ribose 5-phosphate <=> AMP + 5-Phospho-alpha-D-ribose 1-diphosphate (R01049, EC 2.7.6.1). Catalysed by ribose-phosphate pyrophosphokinase: prs (CNEO_0130), CNEO_2607.
  3-Methyl-2-oxobutanoic acid => alpha-Isopropylmalate. alpha-Isopropylmalate + CoA <=> Acetyl-CoA + 3-Methyl-2-oxobutanoic acid + H2O (R01213, EC 2.3.3.13). Catalysed by 2-isopropylmalate synthase: leuA (CNEO_0336), leuA (CNEO_2270).
  alpha-Isopropylmalate => (2R,3S)-3-Isopropylmalate. (2R,3S)-3-Isopropylmalate <=> alpha-Isopropylmalate (R10170, EC 4.2.1.33). Catalysed by 3-isopropylmalate/(R)-2-methylmalate dehydratase large subunit: leuC; 3-isopropylmalate/(R)-2-methylmalate dehydratase small subunit: leuD.
  (2R,3S)-3-Isopropylmalate => 4-Methyl-2-oxopentanoate. (2R,3S)-3-Isopropylmalate + NAD+ <=> 4-Methyl-2-oxopentanoate + CO2 + NADH + H+ (R10052, EC 1.1.1.85). Catalysed by 3-isopropylmalate dehydrogenase: leuB.
  L-Aspartate <=> Oxaloacetate. L-Aspartate + 2-Oxoglutarate <=> Oxaloacetate + L-Glutamate (R00355, EC 2.6.1.1). Catalysed by aspartate aminotransferase: asp; aspartate aminotransferase: CNEO_4397.
  L-Aspartate => L-Asparagine. ATP + L-Aspartate + Ammonia <=> AMP + Diphosphate + L-Asparagine (R00483, EC 6.3.1.1). Catalysed by aspartate--ammonia ligase: asnA (CNEO_3522).
  L-Aspartate => L-Asparagine. ATP + L-Aspartate + L-Glutamine + H2O <=> AMP + Diphosphate + L-Asparagine + L-Glutamate (R00578, EC 6.3.5.4). Catalysed by asparagine synthase (glutamine-hydrolysing): asnO (CNEO_3497).
  L-Glutamate => L-Glutamine. ATP + L-Glutamate + Ammonia <=> ADP + Orthophosphate + L-Glutamine (R00253, EC 6.3.1.2). Catalysed by glutamine synthetase: CNEO_0061, CNEO_1431, glnA (CNEO_3708).
  L-Glutamine => L-Glutamate. 2 L-Glutamate + NADP+ <=> L-Glutamine + 2-Oxoglutarate + NADPH + H+ (R00114, EC 1.4.1.13). Catalysed by glutamate synthase (NADPH) large chain: gltA (CNEO_3706); glutamate synthase (NADPH) small chain: sudA (CNEO_1098), sudA (CNEO_3189), gltB (CNEO_3705).
  L-Threonine <=> Glycine. L-Threonine <=> Glycine + Acetaldehyde (R00751, EC 4.1.2.48). Catalysed by threonine aldolase: CNEO_1875.
  Glycine <=> L-Serine. 5,10-Methylenetetrahydrofolate + Glycine + H2O <=> Tetrahydrofolate + L-Serine (R00945, EC 2.1.2.1). Catalysed by glycine hydroxymethyltransferase: glyA (CNEO_1956).
  L-Serine => Pyruvate. L-Serine <=> Pyruvate + Ammonia (R00220, EC 4.3.1.17, 4.3.1.19). Catalysed by L-serine dehydratase: sdaAA (CNEO_4053), sdaAB (CNEO_4054); threonine dehydratase: tdcB.
  (S)-1-Pyrroline-5-carboxylate => L-Proline. L-Proline + NAD+ <=> (S)-1-Pyrroline-5-carboxylate + NADH + H+ (R01248, EC 1.5.1.2). Catalysed by pyrroline-5-carboxylate reductase: proC.
  O-Phospho-L-serine => L-Cysteine. O-Phospho-L-serine + Hydrogen sulfide <=> L-Cysteine + Orthophosphate (R07274, EC 2.5.1.47). Catalysed by cysteine synthase: cysK.
  L-Histidinol => L-Histidine. L-Histidinol + 2 NAD+ + H2O <=> L-Histidine + 2 NADH + 2 H+ (R01158, EC 1.1.1.23). Catalysed by histidinol dehydrogenase: hisD.
  L-Leucine <=> 4-Methyl-2-oxopentanoate. L-Leucine + 2-Oxoglutarate <=> 4-Methyl-2-oxopentanoate + L-Glutamate (R01090, EC 2.6.1.42). Catalysed by branched-chain amino acid aminotransferase: ilvE, CNEO_3890.

## Modules complete in this genome
  Valine/isoleucine biosynthesis, pyruvate => valine / 2-oxobutanoate => isoleucine (M00019)
  Serine biosynthesis, glycerate-3P => serine (M00020)
  Cysteine biosynthesis, serine => cysteine (M00021)
  Tryptophan biosynthesis, chorismate => tryptophan (M00023)
  Histidine biosynthesis, PRPP => histidine (M00026)
  Ornithine biosynthesis, glutamate => ornithine (M00028)
  Citrate cycle, first carbon oxidation, oxaloacetate => 2-oxoglutarate (M00010)
  Glycolysis, core module involving three-carbon compounds (M00002)
  PRPP biosynthesis, ribose-5P => PRPP (M00005)
  Pentose phosphate pathway, non-oxidative phase, fructose-6P => ribose-5P (M00007)
  Methionine biosynthesis, aspartate => homoserine => methionine (M00017)
  Threonine biosynthesis, aspartate => homoserine => threonine (M00018)
  Isoleucine biosynthesis, threonine => 2-oxobutanoate => isoleucine (M00570)
  Leucine biosynthesis, 2-oxoisovalerate => 2-oxoisocaproate (M00432)
  Arginine biosynthesis, ornithine => arginine (M00844)
